Fatty Acid Degradation in Ligilactobacillus salivarius
Subsystem of Lactobacillus salivarius strain KLW009 (Tjmoutinho/Lactobacillus), a genome-scale metabolic model of Ligilactobacillus salivarius. It holds 3 reactions and 3 genes.
The model file names no subsystems; reactions are grouped by the subsystem or pathway that their identifiers have in BiGG, VMH, KEGG or MetaCyc, so a group may be only a fragment of its pathway.

1. (S)-3-Hydroxybutanoyl-CoA:NAD+ oxidoreductase (rxn01451_c), EC 1.1.1.211, 1.1.1.35
   NAD + (S)-3-Hydroxybutyryl-CoA ⇌ NADH + H+ + Acetoacetyl-CoA  (cytosol)
   Genes: 1624__SBML_DOTcSBML_DOT__peg_._1994 or 1624__SBML_DOTcSBML_DOT__peg_._1994

2. primary_alcohol:NAD+ oxidoreductase (rxn05871_c), EC 1.1.1.1, 1.1.1.71
   NAD + 1-Alcohol ⇌ NADH + H+ + RCHO  (cytosol)
   Genes: 1624__SBML_DOTcSBML_DOT__peg_._1634 or 1624__SBML_DOTcSBML_DOT__peg_._450

3. Acetyl-CoA:acetyl-CoA C-acetyltransferase (rxn00178_c), EC 2.3.1.9
   2 Acetyl-CoA → CoA + Acetoacetyl-CoA  (cytosol)